Purine metabolism in Alistipes putredinis (metagenomic species pangenome msp_0090)
Subsystem of Gut microbiome atlas model msp_0090, a genome-scale metabolic model of Alistipes putredinis (metagenomic species pangenome msp_0090). It holds 62 reactions.
The model file names no subsystems; reactions are grouped by the subsystem or pathway that their identifiers have in BiGG, VMH, KEGG or MetaCyc, so a group may be only a fragment of its pathway.

reaction | equation | compartment | EC | gene rule | PMID
ATP phosphohydrolase (protein-secreting) | H2O + ATP => ADP + Phosphate + H+ | cytosol | 3.6.1.3, 3.6.1.5, 3.6.1.8, 3.6.1.15, 3.6.3.1, 3.6.3.2, 3.6.3.3, 3.6.3.4, 3.6.3.5, 3.6.3.6, 3.6.3.7, 3.6.3.8, 3.6.3.9, 3.6.3.10, 3.6.3.11, 3.6.3.12, 3.6.3.14, 3.6.3.15, 3.6.3.16, 3.6.3.17, 3.6.3.18, 3.6.3.19, 3.6.3.20, 3.6.3.21, 3.6.3.22, 3.6.3.23, 3.6.3.24, 3.6.3.25, 3.6.3.26, 3.6.3.27, 3.6.3.28, 3.6.3.29, 3.6.3.30, 3.6.3.31, 3.6.3.32, 3.6.3.33, 3.6.3.34, 3.6.3.35, 3.6.3.36, 3.6.3.37, 3.6.3.38, 3.6.3.39, 3.6.3.40, 3.6.3.41, 3.6.3.42, 3.6.3.43, 3.6.3.44, 3.6.3.46, 3.6.3.47, 3.6.3.48, 3.6.3.49, 3.6.3.50, 3.6.3.51, 3.6.3.52, 3.6.3.53, 3.6.4.1, 3.6.4.2, 3.6.4.3, 3.6.4.4, 3.6.4.5, 3.6.4.6, 3.6.4.7, 3.6.4.8, 3.6.4.9, 3.6.4.10, 3.6.4.11, 3.6.1.- | - | -
ATP:AMP phosphotransferase | ATP + AMP <=> 2 ADP | cytosol | 2.7.4.3 | - | -
Adenosine 5'-monophosphate phosphohydrolase | H2O + AMP => Phosphate + H+ + Adenosine | cytosol | 3.1.3.5, 3.1.3.5 | - | -
ATP:adenosine 5'-phosphotransferase | ATP + Adenosine => ADP + AMP | cytosol | 2.7.1.20, 2.7.1.74 | - | -
Adenosine:orthophosphate ribosyltransferase | Phosphate + H+ + Adenosine <=> Adenine + Ribose 1-phosphate | cytosol | 2.4.2.1 | - | -
AMP:pyrophosphate phosphoribosyltransferase | PRPP + Adenine => PPi + AMP | cytosol | 2.4.2.7, 2.4.2.8 | - | -
Adenine aminohydrolase | H2O + H+ + Adenine => NH3 + HYXN | cytosol | 3.5.4.2 | - | -
IMP:pyrophosphate phosphoribosyltransferase | PRPP + HYXN => PPi + IMP | cytosol | 2.4.2.8 | - | -
Inosine 5'-monophosphate phosphohydrolase | H2O + IMP => Phosphate + H+ + Inosine | cytosol | 3.1.3.5, 3.1.3.5 | - | -
inosine:orthophosphate ribosyltransferase | Phosphate + H+ + Inosine <=> HYXN + Ribose 1-phosphate | cytosol | 2.4.2.1, 2.4.2.15 | - | -
Deoxyinosine:orthophosphate ribosyltransferase | Phosphate + H+ + Deoxyinosine <=> HYXN + deoxyribose-1-phosphate | cytosol | 2.4.2.1, 2.4.2.4 | - | -
Deoxyguanosine:orthophosphate ribosyltransferase | Phosphate + H+ + Deoxyguanosine <=> Guanine + deoxyribose-1-phosphate | cytosol | 2.4.2.1, 2.4.2.4 | - | -
GMP:pyrophosphate phosphoribosyltransferase | PRPP + Guanine => PPi + GMP | cytosol | 2.4.2.7, 2.4.2.8, 2.4.2.22 | - | -
ATP:(d)GMP phosphotransferase | ATP + GMP <=> ADP + GDP | cytosol | 2.7.4.8 | - | -
Guanosine 5'-monophosphate phosphohydrolase | H2O + GMP => Phosphate + H+ + Guanosine | cytosol | 3.1.3.5, 3.1.3.5 | - | -
guanosine:orthophosphate ribosyltransferase | Phosphate + H+ + Guanosine <=> Guanine + Ribose 1-phosphate | cytosol | 2.4.2.1, 2.4.2.15 | - | -
Xanthosine:orthophosphate ribosyltransferase | Phosphate + H+ + Xanthosine <=> XAN + Ribose 1-phosphate | cytosol | 2.4.2.1 | - | -
XMP:pyrophosphate phosphoribosyltransferase | PRPP + XAN => PPi + XMP | cytosol | 2.4.2.22, 2.4.2.8 | - | -
IMP:NAD+ oxidoreductase | H2O + NAD + IMP <=> NADH + H+ + XMP | cytosol | 1.1.1.205 | - | -
Xanthosine-5'-phosphate:ammonia ligase (AMP-forming) | ATP + NH3 + XMP <=> PPi + AMP + H+ + GMP | cytosol | 6.3.4.1, 6.3.5.2 | - | -
Xanthosine-5'-phosphate:L-glutamine amido-ligase (AMP-forming) | H2O + ATP + L-Glutamine + XMP => PPi + AMP + L-Glutamate + H+ + GMP | cytosol | 6.3.5.2 | - | -
Xanthosine 5'-phosphate phosphohydrolase | H2O + XMP => Phosphate + H+ + Xanthosine | cytosol | 3.1.3.5, 3.1.3.5 | - | -
Deoxyadenosine:orthophosphate ribosyltransferase | Phosphate + H+ + Deoxyadenosine <=> Adenine + deoxyribose-1-phosphate | cytosol | 2.4.2.1, 2.4.2.4 | - | -
IMP 1,2-hydrolase (decyclizing) | H2O + IMP <=> FAICAR | cytosol | 3.5.4.10 | - | -
IMP:L-aspartate ligase (GDP-forming) | GTP + L-Aspartate + IMP <=> Phosphate + GDP + 2 H+ + Adenylosuccinate | cytosol | 6.3.4.4 | - | -
N6-(1,2-Dicarboxyethyl)AMP AMP-lyase | Adenylosuccinate <=> AMP + Fumarate | cytosol | 4.3.2.2 | - | -
1-(5'-Phosphoribosyl)-5-amino-4-(N-succinocarboxamide)-imidazole | SAICAR <=> Fumarate + AICAR | cytosol | 4.3.2.2 | - | -
10-Formyltetrahydrofolate:5'-phosphoribosyl-5-amino-4- | 10-Formyltetrahydrofolate + AICAR => Tetrahydrofolate + FAICAR | cytosol | 2.1.2.3 | - | -
P1,P4-Bis(5'-adenosyl) tetraphosphate nucleotidohydrolase | H2O + AppppA => ATP + AMP | cytosol | 3.6.1.17 | - | -
ATP:nucleoside-diphosphate phosphatransferase | ATP + GDP <=> ADP + GTP | cytosol | 2.7.4.6 | - | -
ATP:nucleoside-diphosphate phosphatransferase | ATP + NDP <=> ADP + NTP | cytosol | 2.7.4.6 | - | -
Guanosine 5'-triphosphate pyrophosphohydrolase | H2O + GTP => PPi + GMP | cytosol | 3.6.1.8, 3.6.1.19 | - | -
ATP:GTP 3'-pyrophosphotransferase | ATP + GTP => AMP + Guanosine 5'-triphosphate,3'-diphosphate | cytosol | 2.7.6.5 | - | -
GTP:pyruvate O2-phosphotransferase | GDP + Phosphoenolpyruvate => Pyruvate + GTP | cytosol | 2.7.1.40 | - | -
ATP:sulfate adenylyltransferase | ATP + Sulfate + H+ => PPi + APS | cytosol | 2.7.7.4 | - | -
ATP:adenylylsulfate 3'-phosphotransferase | ATP + APS => ADP + 3-phosphoadenylylsulfate | cytosol | 2.7.1.25 | - | -
ATP:nucleoside-diphosphate phosphatransferase | ATP + IDP <=> ADP + ITP | cytosol | 2.7.4.6 | - | -
Inosine 5'-triphosphate pyrophosphohydrolase | H2O + ITP => PPi + IMP | cytosol | 3.6.1.8, 3.6.1.19 | - | -
ADPribose ribophosphohydrolase | H2O + ADPribose => AMP + ribose-5-phosphate | cytosol | 3.6.1.13 | - | -
5-Phosphoribosylamine:pyrophosphate phosphoribosyltransferase | H2O + L-Glutamine + PRPP => PPi + L-Glutamate + 5-Phosphoribosylamine | cytosol | 2.4.2.14 | - | -
5-Phospho-D-ribosylamine:glycine ligase (ADP-forming) | ATP + Glycine + 5-Phosphoribosylamine => ADP + Phosphate + H+ + GAR | cytosol | 6.3.4.13 | - | -
10-Formyltetrahydrofolate:5'-phosphoribosylglycinamide | 10-Formyltetrahydrofolate + GAR => H+ + Tetrahydrofolate + N-Formyl-GAR | cytosol | 2.1.2.2 | - | -
5'-Phosphoribosylformylglycinamide:L-glutamine amido-ligase | H2O + ATP + L-Glutamine + N-Formyl-GAR => ADP + Phosphate + L-Glutamate + H+ + 5'-Phosphoribosylformylglycinamidine | cytosol | 6.3.5.3 | - | -
2-(Formamido)-N1-(5-phosphoribosyl)acetamidine cyclo-ligase | ATP + 5'-Phosphoribosylformylglycinamidine <=> ADP + Phosphate + H+ + AIR | cytosol | 6.3.3.1 | - | -
5-amino-1-(5-phospho-D-ribosyl)imidazole:carbon-dioxide ligase | ATP + H2CO3 + AIR => ADP + Phosphate + 2 H+ + 5-phosphoribosyl-5-carboxyaminoimidazole | cytosol | 6.3.4.18 | - | -
XTP pyrophosphohydrolase | H2O + XTP => PPi + XMP | cytosol | 3.6.1.19 | - | -
ATP:nucleoside-diphosphate phosphatransferase | ATP + dIDP <=> ADP + dITP | cytosol | 2.7.4.6 | - | -
2'-Deoxyinosine-5'-triphosphate pyrophosphohydrolase | H2O + dITP => PPi + dIMP | cytosol | 3.6.1.19 | - | -
2',3'-Cyclic AMP 3'-nucleotidohydrolase | H2O + 2',3'-Cyclic AMP => 3'-AMP | cytosol | 3.1.4.16 | - | -
3'-Adenosine monophosphate phosphohydrolase | H2O + 3'-AMP => Phosphate + H+ + Adenosine | cytosol | 3.1.3.6 | - | -
1-(5-Phosphoribosyl)-5-amino-4-carboxyimidazole:L-aspartate ligase | ATP + L-Aspartate + 5'-Phosphoribosyl-4-carboxy-5-aminoimidazole => ADP + Phosphate + 2 H+ + SAICAR | cytosol | 6.3.2.6 | - | -
2',3'-Cyclic GMP 3'-nucleotidohydrolase | H2O + 2',3'-Cyclic GMP => Gp | cytosol | 3.1.4.16 | - | -
Guanosine 3'-phosphate phosphohydrolase | H2O + Gp => Phosphate + H+ + Guanosine | cytosol | 3.1.3.6 | - | -
5-carboxyamino-1-(5-phospho-D-ribosyl)imidazole carboxymutase | 5'-Phosphoribosyl-4-carboxy-5-aminoimidazole => H+ + 5-phosphoribosyl-5-carboxyaminoimidazole | cytosol | 5.4.99.18 | - | -
Ribonucleotide reductase: GDP | GDP + trdrd => H2O + dGDP + trdox | cytosol | 1.17.4.1 | - | -
ATP:nucleoside-diphosphate phosphatransferase | ATP + dGDP <=> ADP + dGTP | cytosol | 2.7.4.6 | - | -
2'-Deoxyguanosine 5'-triphosphate pyrophosphohydrolase | H2O + dGTP => PPi + dGMP | cytosol | 3.6.1.19 | - | -
2'-Deoxyguanosine 5'-monophosphate phosphohydrolase | H2O + dGMP => Phosphate + H+ + Deoxyguanosine | cytosol | 3.1.3.5, 3.1.3.5 | - | -
dGTP triphosphohydrolase | H+ + Deoxyguanosine + Triphosphate => H2O + dGTP | cytosol | 3.1.5.1 | - | -
ATP:(d)GMP phosphotransferase | ATP + dGMP <=> ADP + dGDP | cytosol | 2.7.4.12, 2.7.4.8 | - | -
dATP:pyruvate O2-phosphotransferase | Phosphoenolpyruvate + dGDP => Pyruvate + dGTP | cytosol | 2.7.1.40 | - | -
Ribonucleotide reductase: GTP | GTP + trdrd => H2O + dGTP + trdox | cytosol | 1.17.4.2 | - | -